AGORA2 Klebsiella pneumoniae subsp pneumoniae WGLW1, a genome-scale metabolic model of Klebsiella pneumoniae subsp pneumoniae WGLW1: subsystems with one or two reactions
Reactions are grouped by the subsystem they have in other AGORA2 strains.

1. 10-deoxymethymycin,reduced ferredoxin:oxygen oxidoreductase (methymycin-forming)
   10-Deoxymethymycin + H+ + NADPH + O2 => H2O + Methymycin + NADP+  (cytoplasm)
   Genes: WP_004177502.1
2. 10-deoxymethymycin,reduced ferredoxin:oxygen oxidoreductase (neomethymycin-forming)
   10-Deoxymethymycin + H+ + NADPH + O2 => H2O + NADP+ + Neomethymycin  (cytoplasm)
   Genes: WP_004177502.1
Subsystem: Biosynthesis of 12-, 14- and 16-membered macrolides

1. Salicylate hydroxylase (EC 1.14.13.1)
   1-Hydroxy-2-naphthoate + 2 H+ + NADH + O2 => 1,2-Naphthalenediol + CO2 + H2O + NAD+  (cytoplasm)
   Genes: HMPREF1305_RS12505
2. salicylate,NADH:oxygen oxidoreductase (1-hydroxylating, decarboxylating), EC 1.14.13.1
   H+ + NADH + O2 + Salicylic acid, o-Hydroxybenzoic acid => Catechol + CO2 + H2O + NAD+  (cytoplasm)
   Genes: HMPREF1305_RS12505
Subsystem: Polycyclic aromatic hydrocarbon degradation

1. (3S)-3-Hydroxyacyl-CoA:NAD+ oxidoreductase
   (Hydroxymethylphenyl)succinyl-CoA + NAD+ <=> Benzoylsuccinyl-CoA + H+ + NADH  (cytoplasm)
   Genes: HMPREF1305_RS01665 or HMPREF1305_RS14440 or HMPREF1305_RS18285
2. 4-Carboxymethyl-4-methylbut-2-en-1,4-olide methylmutase
   4-Methylmuconolactone <=> 3-Methylmuconolactone  (cytoplasm)
   Genes: WP_004151322.1
Subsystem: Toluene degradation

1. 3-Hydroxypropionyl-CoA hydro-lyase
   3-hydroxypropanoyl-CoA(4-) <=> H2O + acryloyl-CoA(4-)  (cytoplasm)
   Genes: HMPREF1305_RS01665 or HMPREF1305_RS18285 or HMPREF1305_RS15970 or WP_002911425.1
Subsystem: Carbon fixation pathways in prokaryotes

1. 8-[(1R,2R)-3-oxo-2-{(Z)-pent-2-enyl}cyclopentyl]octanoate:NADP+ 4-oxidoreductase
   8-[(1R,2R)-3-Oxo-2-{(Z)-pent-2-enyl}cyclopentyl]octanoate + NADP+ <=> 9(S),13(S)-12-Oxo-PDA + H+ + NADPH  (cytoplasm)
   Genes: WP_004176412.1
Subsystem: alpha-Linolenic acid metabolism

1. 2-Aminoadipate 6-semialdehyde, EC 1.2.1.31, 1.4.1.18
   L-allysine => H2O + H+ + 1-piperideine-6-carboxylate  (cytoplasm)
   Genes: HMPREF1305_RS21440
Subsystem: Tropane, piperidine and pyridine alkaloid biosynthesis

1. 2-Aminobut-2-enoate aminohydrolase (spontaneous)
   2-Aminobut-2-enoate + H2O <=> 2-Oxobutanoate + Ammonium  (cytoplasm)
   Genes: HMPREF1305_RS16225
Subsystem: Glycine, serine and threonine metabolism

1. 2 aminoethylphosphonate pyruvate transaminase, EC 2.6.1.37
   (2-Aminoethyl)phosphonate + Pyruvate => L-alanine + Phosphonoacetaldehyde  (cytoplasm)
   Genes: HMPREF1305_RS25140
Subsystem: Phosphonate and phosphinate metabolism

1. Acyl-CoA:1-O-alk-1-enyl-glycero-3-phosphocholine 2-O-acyltransferase
   Acyl coenzyme A + 1-Alkenylglycerophosphocholine <=> Choline plasmalogen + CoA + H+  (cytoplasm)
   Genes: WP_002922462.1
Subsystem: Ether lipid metabolism

1. biuret amidohydrolase
   Biuret + H2O <=> Allophanate + Ammonium  (cytoplasm)
   Genes: HMPREF1305_RS23275 or WP_004174081.1
2. Biuret amidohydrolase
   Biuret + H2O + H+ <=> CO2 + Ammonium + Urea  (cytoplasm)
   Genes: WP_004174081.1 or HMPREF1305_RS23275
Subsystem: Atrazine degradation

1. Benzamide diffusion extracellular to periplasm
   Benzamide [extracellular] <=> Benzamide [periplasm]
Subsystem: Transport, extracellular

1. (3S)-citryl-CoA oxaloacetate-lyase (acetyl-CoA-forming)
   (3S)-Citryl-CoA <=> Acetyl-CoA + H+ + Oxaloacetate  (cytoplasm)
   Genes: WP_004140684.1 or HMPREF1305_RS10105
Subsystem: C5-branched dibasic acid metabolism

1. Cytochrome c peroxidase, EC 1.11.1.5
   2 Ferrocytochrome C + Hydrogen peroxide + 2 H+ => 2 Ferricytochrome c + 2 H2O  (cytoplasm)
   Genes: WP_004176158.1
2. Inorganic Diphosphatase, EC 3.6.1.1
   H2O + Diphosphate => H+ + 2 phosphate  (cytoplasm)
   Genes: WP_002886766.1 or HMPREF1305_RS13425 or HMPREF1305_RS02985 or WP_002916848.1
Subsystem: Oxidative phosphorylation

1. isochorismatase, EC 3.3.2.1
   H2O + Isochorismate => 2,3-Dihydro-2,3-dihydroxybenzoate + Pyruvate  (cytoplasm)
   Genes: HMPREF1305_RS07760 or WP_004176914.1 or WP_004144609.1 or HMPREF1305_RS05610
2. 2,3-dihydro-2,3-dihydroxybenzoate dehydrogenase, EC 1.3.1.28
   2,3-Dihydro-2,3-dihydroxybenzoate + NAD+ <=> 2,3-Dihydroxybenzoate + H+ + NADH  (cytoplasm)
   Genes: HMPREF1305_RS07765
Subsystem: Biosynthesis of siderophore group nonribosomal peptides

1. 2,6-dihydroxypseudooxynicotine hydrolase
   2,6-Dihydroxypseudooxynicotine + H2O <=> 2,6-Dihydroxypyridine + 4-Methylaminobutyrate + H+  (cytoplasm)
   Genes: HMPREF1305_RS20540
2. 2,3-Dimethylmalate pyruvate-lyase
   2,3-Dimethylmalate <=> Propionate + Pyruvate  (cytoplasm)
   Genes: WP_002913098.1
Subsystem: Nicotine degradation

1. (Gibberellin-9),2-oxoglutarate:oxygen oxidoreductase (3beta-hydroxylating)
   2-Oxoglutarate + Gibberellin A9 + O2 <=> CO2 + Gibberellin A4 + Succinate  (cytoplasm)
   Genes: WP_004177282.1
2. (Gibberellin-20),2-oxoglutarate:oxygen oxidoreductase (3beta-hydroxylating)
   2-Oxoglutarate + Gibberellin 20 + O2 => CO2 + Gibberellin 1 + Succinate  (cytoplasm)
   Genes: WP_004177282.1
Subsystem: Diterpenoid biosynthesis

1. B-galactosidase (Lactulose)
   H2O + Lactulose => D-Fructose + D-Galactose  (cytoplasm)
   Genes: 1203544.3.2780_12.peg or 1203544.3.4022_16.peg or 1203544.3.5259_12.peg
Subsystem: Heparan sulfate degradation

1. glutamyl-tRNA reductase, EC 1.2.1.70
   L-Glutamyl-tRNA(Glu) + H+ + NADPH => L-Glutamate 1-semialdehyde + NADP+ + tRNA (Glu)  (cytoplasm)
   Genes: HMPREF1305_RS15350 or WP_002910404.1
2. Glutamyl-tRNA synthetase, EC 6.1.1.17
   ATP + L-glutamate + tRNA (Glu) => AMP + L-Glutamyl-tRNA(Glu) + Diphosphate  (cytoplasm)
   Genes: HMPREF1305_RS18415
Subsystem: tRNA Charging

1. Hg:NADP+ oxidoreductase
   Mercury + NADP+ <=> H+ + Hg2+ + NADPH  (cytoplasm)
   Genes: HMPREF1305_RS20665
Subsystem: Inorganic ion metabolism

1. 2-Hydroxy-6-oxo-7-methylocta-2,4-dienoate acylhydrolase
   2-Hydroxy-6-oxo-7-methylocta-2,4-dienoate + H2O <=> H+ + Isobutyrate, 2-Methylpropanoate + 2-Oxopent-4-enoate  (cytoplasm)
   Genes: HMPREF1305_RS20540
2. 2-hydroxymuconic semi-aldehyde (m-xylene)
   Acetate + H+ + 2-Oxopent-4-enoate <=> 2-Hydroxy-6-oxo-hept-2,4-dienoate + H2O  (cytoplasm)
   Genes: HMPREF1305_RS20540
Subsystem: Xylene degradation

1. Beta-Galactosidase, EC 3.2.1.23
   gibberellin A1(1-) + H2O => GA2 + D-Galactose  (cytoplasm)
   Genes: HMPREF1305_RS12195 or WP_004177241.1 or HMPREF1305_RS06175 or HMPREF1305_RS00230
Subsystem: Glycosphingolipid metabolism

1. Glutathione Peroxidase, EC 1.11.1.9
   5(S)-HPETE(1-) + 2 Reduced glutathione => 5(S)-HETE + Oxidized glutathione + H2O  (cytoplasm)
   Genes: HMPREF1305_RS15025 or WP_002901230.1 or WP_004175610.1
Subsystem: Arachidonic acid metabolism

1. 24-Hydroxycholesterol 7Alpha-Hydroxylase, EC 1.14.13.99
   H+ + NADPH + O2 + (24S)-24-hydroxycholesterol => H2O + NADP+ + (24S)-7alpha,24-dihydroxycholesterol  (cytoplasm)
   Genes: WP_004145488.1
2. Alcohol Dehydrogenase Bile Acid Biosynthesis
   NAD+ + 5beta-cholestane-3alpha,7alpha,26-triol <=> H+ + NADH + 3alpha,7alpha-dihydroxy-5beta-cholestan-26-al  (cytoplasm)
   Genes: WP_004182301.1 or HMPREF1305_RS13430 or WP_017879856.1 or HMPREF1305_RS03320 or WP_004176233.1 or HMPREF1305_RS15175 or HMPREF1305_RS24175 or HMPREF1305_RS0126330 or WP_004177639.1 or HMPREF1305_RS12315 or WP_020804114.1
Subsystem: Bile acid synthesis

1. [Protein]-L-serine epimerase
   Protein serine <=> [Protein]-D-serine  (cytoplasm)
   Genes: HMPREF1305_RS01270 or WP_004177961.1
2. ATP:protein-L-histidine N(pi)-phosphotransferase
   ATP + Protein histidine => ADP + H+ + Protein N-pros-phosphohistidine  (cytoplasm)
   Genes: WP_002913195.1 or HMPREF1305_RS18090 or HMPREF1305_RS15600
Subsystem: Histone phosphorylation

1. cis-2-Methyl-5-isopropylhexa-2,5-dienal dehydrogenase
   cis-2-Methyl-5-isopropylhexa-2,5-dienal + H2O + NAD+ <=> cis-2-Methyl-5-isopropylhexa-2,5-dienoic acid + 2 H+ + NADH  (cytoplasm)
   Genes: WP_004176110.1 or WP_002920570.1 or WP_002913227.1 or HMPREF1305_RS23830 or HMPREF1305_RS13070
2. trans-2-Methyl-5-isopropylhexa-2,5-dienal dehydrogenase
   H2O + NAD+ + trans-2-Methyl-5-isopropylhexa-2,5-dienal <=> 2 H+ + NADH + trans-2-Methyl-5-isopropylhexa-2,5-dienoic acid  (cytoplasm)
   Genes: HMPREF1305_RS13070 or WP_002913227.1 or WP_002920570.1 or HMPREF1305_RS23830 or WP_004176110.1
Subsystem: Limonene and pinene degradation

1. N-Methyl-2-oxoglutaramate methylamidohydrolase
   H2O + N-Methyl-2-oxoglutaramate <=> 2-Oxoglutarate + methylammonium  (cytoplasm)
   Genes: WP_001297937.1 or WP_004176112.1
2. Octopamine hydro-lyase (deaminating)
   p-Hydroxyphenylethanolamine <=> (4-hydroxyphenyl)acetaldehyde + Ammonium  (cytoplasm)
   Genes: HMPREF1305_RS17920 or WP_004175029.1
Subsystem: Primary amine metabolism

1. Ornithine racemase
   Ornithine <=> D-ornithinium(1+)  (cytoplasm)
   Genes: HMPREF1305_RS18285 or HMPREF1305_RS01665
Subsystem: D-Arginine and D-ornithine metabolism

1. Oxalate:CoA ligase (AMP-forming), EC 6.2.1.8
   ATP + CoA + H+ + oxalate(2-) <=> AMP + oxalyl-CoA + Diphosphate  (cytoplasm)
   Genes: HMPREF1305_RS20570 or WP_004174579.1
Subsystem: Oxalate metabolism

1. (Z)-phenylacetaldehyde-oxime hydro-lyase
   (Z)-Phenylacetaldehyde oxime <=> Benzyl cyanide + H2O  (cytoplasm)
   Genes: HMPREF1305_RS02120 or WP_002910887.1 or HMPREF1305_RS15680 or WP_002884943.1
Subsystem: Cyanoamino acid metabolism

1. phosphonoacetaldehyde hydrolase, EC 3.11.1.1
   H2O + Phosphonoacetaldehyde => Acetaldehyde + phosphate  (cytoplasm)
   Genes: HMPREF1305_RS25145 or WP_004173865.1
Subsystem: Aminophosphonate metabolism

1. (R)-Pantetheine Amidohydrolase, EC 3.5.1.92
   H2O + pantetheine => cysteaminium + (R)-Pantothenate  (cytoplasm)
   Genes: HMPREF1305_RS10700 or HMPREF1305_RS11650 or WP_004176358.1 or WP_004176515.1
2. ATP:Pantothenate 4-Phosphotransferase, EC 2.7.1.33
   N-[(R)-pantothenoyl]-L-cysteinate + ATP <=> N-((R)-4-Phosphopantothenoyl)-L-cysteine + ADP + H+  (cytoplasm)
   Genes: HMPREF1305_RS01700
Subsystem: CoA catabolism

1. RE1944, EC 2.3.1.65
   ATP + Lipoate <=> lipoyl-AMP(1-) + Diphosphate  (cytoplasm)
   Genes: HMPREF1305_RS04040 or HMPREF1305_RS04045 or HMPREF1305_RS16805
Subsystem: Lipoate metabolism

1. RE3270C
   H2O + 1-phosphatidyl-1D-myo-inositol 3-phosphate(3-) <=> 1-phosphatidyl-1D-myo-inositol(1-) + phosphate  (cytoplasm)
   Genes: WP_004176510.1
Subsystem: Phosphatidylinositol phosphate metabolism

1. Sedoheptulose 1,7-bisphosphate 1-phosphohydrolase
   H2O + Sedoheptulose 1,7-bisphosphate => phosphate + Sedoheptulose 7-phosphate  (cytoplasm)
   Genes: HMPREF1305_RS16905
Subsystem: Carbon fixation in photosynthetic organisms

1. S-Adenosyl-L-methionine:unsaturated-phospholipid methyltransferase
   S-Adenosyl-L-methionine + Phospholipid olefinic fatty acid <=> S-Adenosyl-L-homocysteine + H+ + Phospholipid methylene fatty acid  (cytoplasm)
   Genes: HMPREF1305_RS01610
Subsystem: Isoquinoline alkaloid biosynthesis